Organism: Saccharomyces cerevisiae S288C
Source: YMDB

Reactions of these enzymes among the pathway's metabolites
1. PA(10:0/16:1(9Z)) + Hydrogen Ion + Cytidine triphosphate => Pyrophosphate + CDP-DG(10:0/16:1(9Z)); enzyme: Phosphatidate cytidylyltransferase (CDS1), Phosphatidate cytidylyltransferase, mitochondrial (TAM41)
2. CDP-DG(10:0/16:1(9Z)) + Glycerol 3-phosphate => PGP(16:0/16:0) + Hydrogen Ion + Cytidine monophosphate; enzyme: CDP-diacylglycerol--glycerol-3-phosphate 3-phosphatidyltransferase (PGS1)
3. PGP(16:0/16:0) + water => phosphate + PG(16:0/16:0); enzyme: Phosphatidylglycerophosphatase GEP4, mitochondrial (GEP4)
4. PG(16:0/16:0) + CDP-DG(22:0/24:0) => Cytidine monophosphate + Hydrogen Ion + CL(10:0/16:1(9Z)/22:0/24:0); enzyme: Cardiolipin synthase (CRD1)
5. CL(10:0/16:1(9Z)/22:0/24:0) => 1-MLCL(0:0/16:0/16:0/16:0); enzyme: Cld1p (N1P9W4)
6. 2-MLCL(16:0/16:0/16:0/0:0) => CL(10:0/16:1(9Z)/22:0/24:0); enzyme: Taz1p (N1NWI7)

Proteins
Probable 1-acyl-sn-glycerol-3-phosphate acyltransferase (SLC1, YDL052C, P33333); Glycerol-3-phosphate O-acyltransferase 1 (GPT1, YBL011W, P32784); Glycerol-3-phosphate O-acyltransferase 2 (GPT2, YKR067W, P36148); Lysophospholipid acyltransferase (ALE1, YOR175C, Q08548); CDP-diacylglycerol--glycerol-3-phosphate 3-phosphatidyltransferase (PGS1, YCL004W, P25578); Phosphatidate cytidylyltransferase (CDS1, YBR029C, P38221); Cardiolipin synthase (CRD1, YDL142C, Q07560); Lipase 5 (TGL5, YOR081C, Q12043); Lipase 4 (TGL4, YKR089C, P36165); Phosphatidylglycerophosphatase GEP4, mitochondrial (GEP4, YHR100C, P38812); Taz1p (N1NWI7); Cld1p (N1P9W4); Mitochondrial distribution and morphology protein 35 (MDM35, YKL053C-A, O60200); Mitochondrial distribution and morphology protein 10 (MDM10, YAL010C, P18409); Maintenance of mitochondrial morphology protein 1 (MMM1, YLL006W, P41800); Mitochondrial distribution and morphology protein 34 (MDM34, YGL219C, P53083); Phosphatidate cytidylyltransferase, mitochondrial (TAM41, YGR046W, P53230); Protein UPS1, mitochondrial (UPS1, YLR193C, Q05776); Lysophosphatidic acid:oleoyl-CoA acyltransferase 1 (LOA1, YPR139C, Q06508); Mitochondrial distribution and morphology protein 12 (MDM12, YOL009C, Q92328)

Metabolites
Coenzyme A; Glycerol 3-phosphate; Pyrophosphate; LPA(16:0/0:0); Cytidine triphosphate; Palmityl-CoA; Dihydroxyacetone phosphate; Cytidine monophosphate; NADPH; NADP; hexadec-2-enoyl-CoA; palmitoyl-CoA; hydron; water; phosphate; PA(16:0/16:1(9Z)); CL(10:0/16:1(9Z)/22:0/24:0); 1-MLCL(0:0/16:0/16:0/16:0); 2-MLCL(16:0/16:0/16:0/0:0); CDP-DG(10:0/16:1(9Z)); CDP-DG(22:0/24:0); PA(10:0/16:1(9Z)); PGP(16:0/16:0); PG(16:0/16:0); Glycerone phosphate

Pathway: Cardiolipin Biosynthesis CL(10:0/16:1(9Z)/22:0/24:0) (PW005598)